A KEGG organism pathway
Organism: Pedobacter sp. WC2423 (Prokaryotes > Bacteria > Bacteroidota > Pedobacter)
The steps and any description are KEGG's general ones. This genome's genes are matched to them by orthology.
Only part of this genome's gene assignments is listed here.

## Reaction sequence 1 (genes listed for only part of it)
Step 1: Pyruvate => (S)-2-Acetolactate. (S)-2-Acetolactate + CO2 <=> 2 Pyruvate (R00226, EC 2.2.1.6). Catalysed by acetolactate synthase I/II/III large subunit: ilvB (AB3G38_12770); acetolactate synthase I/III small subunit: ilvN (AB3G38_12775).
Step 2: (S)-2-Acetolactate <=> 3-Hydroxy-3-methyl-2-oxobutanoic acid (R05071, EC 1.1.1.86). Catalysed by ketol-acid reductoisomerase: ilvC (AB3G38_12780).
Step 3: 3-Hydroxy-3-methyl-2-oxobutanoic acid => (R)-2,3-Dihydroxy-3-methylbutanoate. (R)-2,3-Dihydroxy-3-methylbutanoate + NADP+ <=> 3-Hydroxy-3-methyl-2-oxobutanoic acid + NADPH + H+ (R04440, EC 1.1.1.86). Catalysed by ketol-acid reductoisomerase: ilvC.
Alternative to steps 2-3: (S)-2-Acetolactate => (R)-2,3-Dihydroxy-3-methylbutanoate. (R)-2,3-Dihydroxy-3-methylbutanoate + NADP+ <=> (S)-2-Acetolactate + NADPH + H+ (R04439, EC 1.1.1.86). Catalysed by ketol-acid reductoisomerase: ilvC.
Step 4: (R)-2,3-Dihydroxy-3-methylbutanoate => 3-Methyl-2-oxobutanoic acid. (R)-2,3-Dihydroxy-3-methylbutanoate <=> 3-Methyl-2-oxobutanoic acid + H2O (R04441, EC 4.2.1.9). Catalysed by dihydroxy-acid dehydratase: ilvD (AB3G38_12765).
Step 5: 3-Methyl-2-oxobutanoic acid <=> L-Valine. Reaction R01214.
Step 6: New starting compound: 2-Oxobutanoate => (S)-2-Aceto-2-hydroxybutanoate. Pyruvate + 2-Oxobutanoate <=> (S)-2-Aceto-2-hydroxybutanoate + CO2 (R08648, EC 2.2.1.6). Catalysed by acetolactate synthase I/II/III large subunit: ilvB; acetolactate synthase I/III small subunit: ilvN.
Step 7: (S)-2-Aceto-2-hydroxybutanoate <=> (R)-3-Hydroxy-3-methyl-2-oxopentanoate (R05069, EC 1.1.1.86). Catalysed by ketol-acid reductoisomerase: ilvC.
Step 8: (R)-3-Hydroxy-3-methyl-2-oxopentanoate => (R)-2,3-Dihydroxy-3-methylpentanoate. (R)-2,3-Dihydroxy-3-methylpentanoate + NADP+ <=> (R)-3-Hydroxy-3-methyl-2-oxopentanoate + NADPH + H+ (R05068, EC 1.1.1.86). Catalysed by ketol-acid reductoisomerase: ilvC.
Step 9: (R)-2,3-Dihydroxy-3-methylpentanoate => (S)-3-Methyl-2-oxopentanoic acid. (R)-2,3-Dihydroxy-3-methylpentanoate <=> (S)-3-Methyl-2-oxopentanoic acid + H2O (R05070, EC 4.2.1.9). Catalysed by dihydroxy-acid dehydratase: ilvD.
Step 10: (S)-3-Methyl-2-oxopentanoic acid <=> L-Isoleucine. Reaction R02199.

## Reaction sequence 2 (genes listed for only part of it)
Step 1: 3-Methyl-2-oxobutanoic acid + Acetyl-CoA => alpha-Isopropylmalate. Reaction R01213.
Step 2: alpha-Isopropylmalate => (2R,3S)-3-Isopropylmalate. alpha-Isopropylmalate <=> 2-Isopropylmaleate + H2O (R03968, EC 4.2.1.33). Catalysed by 3-isopropylmalate/(R)-2-methylmalate dehydratase large subunit: leuC (AB3G38_12785); 3-isopropylmalate/(R)-2-methylmalate dehydratase small subunit: leuD (AB3G38_12790). Then: (2R,3S)-3-Isopropylmalate <=> 2-Isopropylmaleate + H2O (R04001, EC 4.2.1.33). Catalysed by 3-isopropylmalate/(R)-2-methylmalate dehydratase large subunit: leuC; 3-isopropylmalate/(R)-2-methylmalate dehydratase small subunit: leuD.
Step 3: (2R,3S)-3-Isopropylmalate => 4-Methyl-2-oxopentanoate. (2R,3S)-3-Isopropylmalate + NAD+ <=> (2S)-2-Isopropyl-3-oxosuccinate + NADH + H+ (R04426, EC 1.1.1.85). Catalysed by 3-isopropylmalate dehydrogenase: leuB (AB3G38_12800). Then: 4-Methyl-2-oxopentanoate + CO2 <=> (2S)-2-Isopropyl-3-oxosuccinate (R01652). Non-enzymatic.

## Reaction sequence 3 (genes listed for only part of it)
Step 1: L-Glutamate => N-Acetyl-L-glutamate. Reaction R00259.
Step 2: N-Acetyl-L-glutamate => N-Acetyl-L-glutamate 5-phosphate. ATP + N-Acetyl-L-glutamate <=> ADP + N-Acetyl-L-glutamate 5-phosphate (R02649, EC 2.7.2.8). Catalysed by acetylglutamate kinase: argB (AB3G38_16345).
Step 3: N-Acetyl-L-glutamate 5-phosphate => N-Acetyl-L-glutamate 5-semialdehyde. N-Acetyl-L-glutamate 5-semialdehyde + Orthophosphate + NADP+ <=> N-Acetyl-L-glutamate 5-phosphate + NADPH + H+ (R03443, EC 1.2.1.38). Catalysed by N-acetyl-gamma-glutamyl-phosphate reductase: argC (AB3G38_16365).
Step 4: N-Acetyl-L-glutamate 5-semialdehyde => N-Acetylornithine. Reaction R02283.
Step 5: N-Acetylornithine => L-Ornithine. N-Acetylornithine + H2O <=> Acetate + L-Ornithine (R00669, EC 3.5.1.16). Catalysed by acetylornithine deacetylase: AB3G38_13155.

## Reaction sequence 4 (genes listed for only part of it)
Step 1: Pyruvate => (R)-2-Methylmalate. Reaction R07399.
Step 2: (R)-2-Methylmalate => 2-Methylmaleate. (R)-2-Methylmalate <=> 2-Methylmaleate + H2O (R03896, EC 4.2.1.35). Catalysed by 3-isopropylmalate/(R)-2-methylmalate dehydratase large subunit: leuC; 3-isopropylmalate/(R)-2-methylmalate dehydratase small subunit: leuD.
Step 3: 2-Methylmaleate => D-erythro-3-Methylmalate. 2-Methylmaleate + H2O <=> D-erythro-3-Methylmalate (R03898, EC 4.2.1.35). Catalysed by 3-isopropylmalate/(R)-2-methylmalate dehydratase large subunit: leuC; 3-isopropylmalate/(R)-2-methylmalate dehydratase small subunit: leuD.
Step 4: D-erythro-3-Methylmalate => 2-Oxobutanoate. 2-Oxobutanoate + CO2 + NADH + H+ <=> D-erythro-3-Methylmalate + NAD+ (R00994, EC 1.1.1.85). Catalysed by 3-isopropylmalate dehydrogenase: leuB.

## Further reactions
Oxaloacetate + Acetyl-CoA => Citrate. Citrate + CoA <=> Acetyl-CoA + H2O + Oxaloacetate (R00351, EC 2.3.3.1). Catalysed by citrate synthase: AB3G38_05725.
L-Aspartate 4-semialdehyde => L-2,4-Diaminobutanoate. L-Glutamate + L-Aspartate 4-semialdehyde <=> 2-Oxoglutarate + L-2,4-Diaminobutanoate (R06977, EC 2.6.1.76). Catalysed by diaminobutyrate-2-oxoglutarate transaminase: ectB (AB3G38_01185).
Links 2-Oxoglutarate + L-Phenylalanine and L-Glutamate + Phenylpyruvate. L-Phenylalanine + 2-Oxoglutarate <=> Phenylpyruvate + L-Glutamate (R00694, EC 2.6.1.1). Catalysed by aspartate aminotransferase: AB3G38_16325.
Links 2-Oxoglutarate + L-Tyrosine and L-Glutamate + 3-(4-Hydroxyphenyl)pyruvate. L-Tyrosine + 2-Oxoglutarate <=> 3-(4-Hydroxyphenyl)pyruvate + L-Glutamate (R00734, EC 2.6.1.1). Catalysed by aspartate aminotransferase: AB3G38_16325.
2-Oxoglutarate => Succinyl-CoA. 2-Oxoglutarate + CoA + NAD+ <=> Succinyl-CoA + CO2 + NADH + H+ (R08549, EC 1.2.1.105). Catalysed by dihydrolipoyl dehydrogenase: lpdA (AB3G38_10765), lpdA (AB3G38_14295).
2-Oxoadipate => Glutaryl-CoA. 2-Oxoadipate + CoA + NAD+ <=> Glutaryl-CoA + CO2 + NADH + H+ (R01933, EC 1.2.1.-). Catalysed by dihydrolipoyl dehydrogenase: lpdA.
Pyruvate => Acetyl-CoA. Pyruvate + CoA + NAD+ <=> Acetyl-CoA + CO2 + NADH + H+ (R00209, EC 1.2.1.104). Catalysed by pyruvate dehydrogenase E1 component subunit alpha: pdhA (AB3G38_17810); dihydrolipoyl dehydrogenase: lpdA; pyruvate dehydrogenase E2 component (dihydrolipoyllysine-residue acetyltransferase): AB3G38_17815.
(S)-2-Acetolactate => (R)-Acetoin. (S)-2-Acetolactate <=> (R)-Acetoin + CO2 (R02948, EC 4.1.1.5). Catalysed by acetolactate decarboxylase: AB3G38_22695.
3-Methyl-2-oxobutanoic acid => 2-Methylpropanoyl-CoA. 3-Methyl-2-oxobutanoic acid + CoA + NAD+ <=> 2-Methylpropanoyl-CoA + CO2 + NADH + H+ (R01210, EC 1.2.1.25). Catalysed by dihydrolipoyl dehydrogenase: lpdA.
(S)-3-Methyl-2-oxopentanoic acid => (S)-2-Methylbutanoyl-CoA. (S)-3-Methyl-2-oxopentanoic acid + CoA + NAD+ <=> (S)-2-Methylbutanoyl-CoA + CO2 + NADH + H+ (R03171, EC 1.2.1.25). Catalysed by dihydrolipoyl dehydrogenase: lpdA.
Oxaloacetate <=> L-Aspartate. L-Aspartate + 2-Oxoglutarate <=> Oxaloacetate + L-Glutamate (R00355, EC 2.6.1.1). Catalysed by aspartate aminotransferase: AB3G38_16325.
alpha-Isopropylmalate => (2R,3S)-3-Isopropylmalate. (2R,3S)-3-Isopropylmalate <=> alpha-Isopropylmalate (R10170, EC 4.2.1.33). Catalysed by 3-isopropylmalate/(R)-2-methylmalate dehydratase large subunit: leuC; 3-isopropylmalate/(R)-2-methylmalate dehydratase small subunit: leuD.
(2R,3S)-3-Isopropylmalate => 4-Methyl-2-oxopentanoate. (2R,3S)-3-Isopropylmalate + NAD+ <=> 4-Methyl-2-oxopentanoate + CO2 + NADH + H+ (R10052, EC 1.1.1.85). Catalysed by 3-isopropylmalate dehydrogenase: leuB.
4-Methyl-2-oxopentanoate => 3-Methylbutanoyl-CoA. 4-Methyl-2-oxopentanoate + CoA + NAD+ <=> 3-Methylbutanoyl-CoA + CO2 + NADH + H+ (R01651, EC 1.2.1.25). Catalysed by dihydrolipoyl dehydrogenase: lpdA.
2-(2'-Methylthio)ethylmalic acid <=> 3-(2'-Methylthio)ethylmalic acid (R08620, EC 4.2.1.170). Catalysed by 3-isopropylmalate/(R)-2-methylmalate dehydratase large subunit: leuC.
2-(3'-Methylthio)propylmalic acid <=> 3-(3'-Methylthio)propylmalic acid (R08624, EC 4.2.1.170). Catalysed by 3-isopropylmalate/(R)-2-methylmalate dehydratase large subunit: leuC.
2-(4'-Methylthio)butylmalic acid <=> 3-(4'-Methylthio)butylmalic acid (R08628, EC 4.2.1.170). Catalysed by 3-isopropylmalate/(R)-2-methylmalate dehydratase large subunit: leuC.
2-(5'-Methylthio)pentylmalic acid <=> 3-(5'-Methylthio)pentylmalic acid (R08634, EC 4.2.1.170). Catalysed by 3-isopropylmalate/(R)-2-methylmalate dehydratase large subunit: leuC.
2-(6'-Methylthio)hexylmalic acid <=> 3-(6'-Methylthio)hexylmalic acid (R08641, EC 4.2.1.170). Catalysed by 3-isopropylmalate/(R)-2-methylmalate dehydratase large subunit: leuC.
2-(7'-Methylthio)heptylmalic acid <=> 3-(7'-Methylthio)heptylmalic acid (R08645, EC 4.2.1.170). Catalysed by 3-isopropylmalate/(R)-2-methylmalate dehydratase large subunit: leuC.

This pathway is 2-Oxocarboxylic acid metabolism - Pedobacter sp. WC2423.
KEGG pathway pedo01210
Class: Pathway map

2-Oxocarboxylic acids, also called 2-oxo acids and alpha-keto acids, are the most elementary set of metabolites that includes pyruvate (2-oxopropanoate), 2-oxobutanoate, oxaloacetate (2-oxosuccinate) and 2-oxoglutarate. This diagram illustrates the architecture of chain extension and modification reaction modules for 2-oxocarboxylic acids. The chain extension module RM001 is a tricarboxylic pathway where acetyl-CoA derived carbon is used to extend the chain length by one. The chain modification modules RM002 (including RM032) and RM033, together with a reductive amination step (RC00006 or RC00036), generate basic and branched-chain amino acids, respectively. The modification module RM030 is used in the biosynthesis of glucosinolates, a class of plant secondary metabolites, for conversion to oxime followed by addition of thio-glucose moiety. Furthermore, the chain extension from 2-oxoadipate to 2-oxosuberate is followed by coenzyme B biosynthesis in methonogenic archaea.

## Modules complete in this genome
Valine/isoleucine biosynthesis, pyruvate => valine / 2-oxobutanoate => isoleucine (M00019)
Citrate cycle, first carbon oxidation, oxaloacetate => 2-oxoglutarate (M00010)
Citrate cycle, second carbon oxidation, 2-oxoglutarate => oxaloacetate (M00011)
Leucine biosynthesis, 2-oxoisovalerate => 2-oxoisocaproate (M00432)
